Salmonella enterica serotype O:54 O antigen biosynthesis in an organism or community that the file does not name
Subsystem of EL (cumbof/muODE), a genome-scale metabolic model of an organism or community that the file does not name. It holds 3 reactions and 2 genes.

- H2O + UDP-N-acetylglucosamine => UDP + N-Acetyl-D-mannosamine in the cytosol. UDP-N-acetyl-D-glucosamine 2-epimerase (EC 5.1.3.14), no gene assigned.
- UDP-N-acetylglucosamine <=> UDP-N-acetyl-D-mannosamine in the cytosol. UDP-N-acetyl-D-glucosamine 2-epimerase (EC 5.1.3.14), encoded by CP001726_1_1599 or CP001726_1_2436.
- H2O + UDP-N-acetyl-D-mannosamine => UDP + N-Acetyl-D-mannosamine in the cytosol. N-acetyl-D-mannosamine N-acetylmannosaminohydrolase (EC 5.1.3.14), encoded by CP001726_1_1599 or CP001726_1_2436.